Cardiolipin Biosynthesis CL(10:0/18:0/18:0/18:0) (SMP0004817, PW005615)

Organism: Saccharomyces cerevisiae
Category: Metabolite Pathway / Metabolic

Summary:
The biosynthesis of cardiolipin (CL) begins in the endoplasmic reticulum. Glycerone phosphate interacts with an NADPH resulting in the release of NADP and glycerol 3-phosphate. Glycerol 3-phosphate reacts with glycerol-3-phosphate O-acyltransferase resulting in the release of 1-acyl-sn-glycerol 3-phosphate (lysophosphatidic acid or LysoPA). The resulting compound reacts with an acyl-CoA via lysophosphatidate acyltransferase, resulting in the release of a phosphatidic acid (PA or 1,2-diacyl-sn-glycerol 3-phosphate). Phosphatidic acid is transported to the mitochondrial outer membrane. Once in, it gets transported into the mitochondrial inner membrane. The phosphatidic acid reacts with cytidine triphosphate through a phosphatidate cytidyltransferase resulting in the release of a CDP-diacylglycerol (CDP-DG). The resulting compound reacts with a glycerol 3-phosphate through a CDP-diacylglycerol-glycerol-3-phosphate 3-phosphatidyltransferase resulting in the release of cytidine monophosphate and phosphatidylglycerophosphate (PGP). PGP reacts with phosphatidylglycerophosphatase GEP4 resulting in the release of phosphatidylglycerol (PG). PG reacts with a CDP-DG through a cardiolipin synthase resulting in the release of CL and cytidine monophosphate. Cardiolipin remodelling begins with the removal of an acyl chain to form 1-monolysocardiolipin (1-MLCL) via the lipase Cld1p. This is followed by the enzyme Taz1p transferring an acyl chain from a phospholipid (e.g. phosphatidylcholine) to reform cardiolipin.

Reactions and transport:
1. Hydrogen Ion + Glycerone phosphate + NADPH => NADP + Glycerol 3-phosphate
2. (2E)-Hexadecenoyl-CoA + Glycerol 3-phosphate => Coenzyme A + 1-palmitoylglycerol 3-phosphate; catalysed by Glycerol-3-phosphate O-acyltransferase (GPT2, SCT1)
3. Palmityl-CoA + 1-palmitoylglycerol 3-phosphate => Coenzyme A + PA(10:0/18:0); catalysed by oleoyl-CoA: lysophosphatidate acyltransferase (LOA1, ALE1, TGL4, SLC1, TGL5)
4. Transport: PA(10:0/18:0) [Mitochondrial Outer Membrane] => PA(10:0/18:0) [Inner Membrane]; transporter: Ups1/Mdm35p heterodimer (UPS1, MDM35)
5. Transport: PA(10:0/18:0) [Endoplasmic Reticulum] => PA(10:0/18:0) [Mitochondrial Outer Membrane]; transporter: ERMES COMPLEX (MMM1, MDM12, MDM10, MDM34)
6. Cytidine triphosphate + Hydrogen Ion + PA(10:0/18:0) => CDP-DG(10:0/18:0) + Pyrophosphate; catalysed by Phosphatidate cytidylyltransferase (CDS1, TAM41); EC 2.7.7.41
7. CDP-DG(10:0/18:0) + Glycerol 3-phosphate => Cytidine monophosphate + PGP(16:0/16:0) + Hydrogen Ion; catalysed by CDP-diacylglycerol--glycerol-3-phosphate 3-phosphatidyltransferase (PGS1); EC 2.7.8.5
8. Water + PGP(16:0/16:0) => PG(16:0/16:0) + Phosphate; catalysed by Phosphatidylglycerophosphatase GEP4, mitochondrial (GEP4); EC 3.1.3.27
9. PG(16:0/16:0) + CDP-DG(18:0/18:0) => Cytidine monophosphate + Hydrogen Ion + CL(10:0/18:0/18:0/18:0); catalysed by Cardiolipin synthase (CMP-forming) (CRD1); EC 2.7.8.41
10. CL(10:0/18:0/18:0/18:0) => CL(10:0/18:0/18:0/18:0) (the change is not specified)
11. CL(10:0/18:0/18:0/18:0) => 1-MLCL(0:0/18:0/18:0/18:0); catalysed by lipase Cldp1 (CENPK1137D_3078)
12. 1-MLCL(0:0/18:0/18:0/18:0) => 2-MLCL(18:0/18:0/18:0/0:0)
13. 2-MLCL(18:0/18:0/18:0/0:0) => 2-MLCL(18:0/18:0/18:0/0:0) (the change is not specified)
14. 2-MLCL(18:0/18:0/18:0/0:0) => CL(10:0/18:0/18:0/18:0); catalysed by transacylase Taz1p (CENPK1137D_1833)

Proteins:
Glycerol-3-phosphate O-acyltransferase 2 (GPT2, P36148); Glycerol-3-phosphate O-acyltransferase 1 (SCT1, P32784); acyl-CoA:lyso-phospholipid acyltransferase (ALE1, Q08548); Probable 1-acyl-sn-glycerol-3-phosphate acyltransferase (SLC1, P33333); Lipase 4 (TGL4, P36165); Lysophosphatidic acid:oleoyl-CoA acyltransferase 1 (LOA1, Q06508); Lipase 5 (TGL5, Q12043); CDP-diacylglycerol--glycerol-3-phosphate 3-phosphatidyltransferase (PGS1, P25578); Phosphatidate cytidylyltransferase, mitochondrial (TAM41, P53230); Phosphatidylglycerophosphatase GEP4, mitochondrial (GEP4, P38812); Protein UPS1, mitochondrial (UPS1, Q05776); Mitochondrial distribution and morphology protein 34 (MDM34, P53083); Phosphatidate cytidylyltransferase (CDS1, P38221); Mitochondrial distribution and morphology protein 35 (MDM35, O60200); Maintenance of mitochondrial morphology protein 1 (MMM1, P41800); Mitochondrial distribution and morphology protein 10 (MDM10, P18409); Mitochondrial distribution and morphology protein 12 (MDM12, Q92328); Cardiolipin synthase (CMP-forming) (CRD1, Q07560); lipase Cldp1 (CENPK1137D_3078, N1P9W4); transacylase Taz1p (CENPK1137D_1833, N1NWI7)

Metabolites:
(2E)-Hexadecenoyl-CoA; 1-MLCL(0:0/18:0/18:0/18:0); 1-palmitoylglycerol 3-phosphate; 2-MLCL(18:0/18:0/18:0/0:0); CDP-DG(10:0/18:0); CDP-DG(18:0/18:0); CL(10:0/18:0/18:0/18:0); Coenzyme A; Cytidine monophosphate; Cytidine triphosphate; Glycerol 3-phosphate; Glycerone phosphate; Hydrogen Ion; NADP; NADPH; PA(10:0/18:0); PG(16:0/16:0); PGP(16:0/16:0); Palmityl-CoA; Phosphate; Pyrophosphate; Water

References:
PMID 8196651, PMID 7961476, PMID 15210723, PMID 7476212, PMID 8789261, PMID 9169874, PMID 11544256, PMID 8196765, PMID 24374639, PMID 7608137, PMID 1332308, PMID 8972579, PMID 8203164